# Metabolic pathways - Pseudoalteromonas rubra (part 4 of 8)
KEGG pathway prr01100
Organism: Pseudoalteromonas rubra (Prokaryotes > Bacteria > other Gammaproteobacteria > Pseudoalteromonas)
The steps and any description are KEGG's general ones. This genome's genes are matched to them by orthology.

[Fatty acid biosynthesis, initiation (module M00082, complete in this genome)]
4. Acetyl-[acyl-carrier protein] + Malonyl-[acyl-carrier protein] <=> Acetoacetyl-[acp]. Reaction R04355 (AT705_00250, AT705_05475), as in step 1 of module M00083.
Alternative to steps 3-4: Acetyl-CoA + Malonyl-[acyl-carrier protein] <=> Acetoacetyl-[acp]. Acetyl-CoA + Malonyl-[acyl-carrier protein] <=> Acetoacetyl-[acp] + CoA + CO2 (R10707, EC 2.3.1.180). Catalysed by 3-oxoacyl-[acyl-carrier-protein] synthase III: AT705_21410; acetoacetyl-[acyl-carrier protein] synthase: AT705_01190.

[Glycogen biosynthesis, glucose-1P => glycogen/starch (module M00854, complete in this genome)]
1. D-Glucose 1-phosphate <=> UDP-glucose. UTP + D-Glucose 1-phosphate <=> Diphosphate + UDP-glucose (R00289, EC 2.7.7.9). Catalysed by UTP--glucose-1-phosphate uridylyltransferase: AT705_09575.
2. UDP-glucose <=> Amylose. Reaction R00292. No gene is listed for this step.
3. From the substrate of step 1: D-Glucose 1-phosphate <=> ADP-glucose. ATP + D-Glucose 1-phosphate <=> Diphosphate + ADP-glucose (R00948, EC 2.7.7.27). Catalysed by glucose-1-phosphate adenylyltransferase: glgC (AT705_21760).
4. ADP-glucose <=> Amylose. ADP-glucose + Amylose <=> ADP + Amylose (R02421, EC 2.4.1.21). Catalysed by starch synthase: AT705_21765.
5. Amylose <=> Starch (R02110, EC 2.4.1.18). Catalysed by 1,4-alpha-glucan branching enzyme: AT705_21745.

[Lipoic acid biosynthesis, plants and bacteria, octanoyl-ACP => dihydrolipoyl-E2/H (module M00881, complete in this genome)]
1. Octanoyl-[acp] <=> [Lipoyl-carrier protein E2]-N6-octanoyl-L-lysine. Octanoyl-[acp] + Lipoyl-carrier protein E2 <=> [Lipoyl-carrier protein E2]-N6-octanoyl-L-lysine + Acyl-carrier protein (R12427, EC 2.3.1.181). Catalysed by lipoyl(octanoyl) transferase: AT705_06910.
2. [Lipoyl-carrier protein E2]-N6-octanoyl-L-lysine <=> Enzyme N6-(dihydrolipoyl)lysine. [Lipoyl-carrier protein E2]-N6-octanoyl-L-lysine + [Fe-S] cluster scaffold protein carrying a [4Fe-4S]2+ cluster + 2 S-Adenosyl-L-methionine + 2 Reduced [2Fe-2S] ferredoxin + 8 H+ <=> Enzyme N6-(dihydrolipoyl)lysine + [Fe-S] cluster scaffold protein + 2 Hydrogen sulfide + 4 Fe2+ + 2 L-Methionine + 2 5'-Deoxyadenosine + 2 Oxidized [2Fe-2S] ferredoxin (R12423, EC 2.8.1.8). Catalysed by lipoyl synthase: AT705_06915.
3. From the substrate of step 1: Octanoyl-[acp] <=> [Glycine cleavage system H]-N6-octanoyl-L-lysine. Octanoyl-[acp] + Glycine cleavage system H <=> [Glycine cleavage system H]-N6-octanoyl-L-lysine + Acyl-carrier protein (R12428, EC 2.3.1.181). Catalysed by lipoyl(octanoyl) transferase: AT705_06910.
4. [Glycine cleavage system H]-N6-octanoyl-L-lysine <=> Dihydrolipoylprotein. [Glycine cleavage system H]-N6-octanoyl-L-lysine + [Fe-S] cluster scaffold protein carrying a [4Fe-4S]2+ cluster + 2 S-Adenosyl-L-methionine + 2 Reduced [2Fe-2S] ferredoxin + 8 H+ <=> Dihydrolipoylprotein + [Fe-S] cluster scaffold protein + 2 Hydrogen sulfide + 4 Fe2+ + 2 L-Methionine + 2 5'-Deoxyadenosine + 2 Oxidized [2Fe-2S] ferredoxin (R12424, EC 2.8.1.8). Catalysed by lipoyl synthase: AT705_06915.

[Hydroxyproline degradation, trans-4-hydroxy-L-proline => 2-oxoglutarate (module M00948, complete in this genome)]
1. Hydroxyproline <=> cis-4-Hydroxy-D-proline (R03296, EC 5.1.1.8). Catalysed by 4-hydroxyproline epimerase: AT705_00790.
2. cis-4-Hydroxy-D-proline <=> 1-Pyrroline-4-hydroxy-2-carboxylate. cis-4-Hydroxy-D-proline + Acceptor <=> 1-Pyrroline-4-hydroxy-2-carboxylate + Reduced acceptor (R11428, EC 1.5.99.-). Catalysed by D-hydroxyproline dehydrogenase: AT705_00780.
3. 1-Pyrroline-4-hydroxy-2-carboxylate <=> 2,5-Dioxopentanoate. 1-Pyrroline-4-hydroxy-2-carboxylate + H2O <=> 2,5-Dioxopentanoate + Ammonia (R02280, EC 3.5.4.22). Catalysed by 1-pyrroline-4-hydroxy-2-carboxylate deaminase: AT705_00785.
4. 2,5-Dioxopentanoate <=> 2-Oxoglutarate. 2,5-Dioxopentanoate + NADP+ + H2O <=> 2-Oxoglutarate + NADPH + H+ (R00264, EC 1.2.1.26). Catalysed by 2,5-dioxopentanoate dehydrogenase: AT705_00795, AT705_23300.

[UDP-MurNAc biosynthesis, anhMurNAc => UDP-MurNAc (module M00996, complete in this genome)]
1. 1,6-Anhydro-N-acetyl-beta-muramate <=> N-Acetylmuramic acid 6-phosphate. ATP + 1,6-Anhydro-N-acetyl-beta-muramate + H2O <=> ADP + N-Acetylmuramic acid 6-phosphate (R12755, EC 2.7.1.170). Catalysed by anhydro-N-acetylmuramic acid kinase: AT705_22100.
2. N-Acetylmuramic acid 6-phosphate <=> N-Acetylmuramate. N-Acetylmuramic acid 6-phosphate + H2O <=> N-Acetylmuramate + Orthophosphate (R11785, EC 3.1.3.105). Catalysed by N-acetyl-D-muramate 6-phosphate phosphatase: AT705_03355.
3. N-Acetylmuramate <=> N-Acetylmuramic acid alpha-1-phosphate. N-Acetylmuramate + ATP <=> N-Acetylmuramic acid alpha-1-phosphate + ADP (R11024, EC 2.7.1.221). Catalysed by N-acetylmuramate 1-kinase: AT705_06750.
4. N-Acetylmuramic acid alpha-1-phosphate <=> UDP-N-acetylmuramate. N-Acetylmuramic acid alpha-1-phosphate + UTP <=> UDP-N-acetylmuramate + Diphosphate (R11025, EC 2.7.7.99). Catalysed by N-acetyl-alpha-D-muramate 1-phosphate uridylyltransferase: AT705_06745.

[Serine biosynthesis, glycerate-3P => serine (module M00020, complete in this genome)]
1. 3-Phospho-D-glycerate <=> 3-Phosphonooxypyruvate. 3-Phospho-D-glycerate + NAD+ <=> 3-Phosphonooxypyruvate + NADH + H+ (R01513, EC 1.1.1.95). Catalysed by D-3-phosphoglycerate dehydrogenase / 2-oxoglutarate reductase: AT705_15810.
2. 3-Phosphonooxypyruvate <=> O-Phospho-L-serine. O-Phospho-L-serine + 2-Oxoglutarate <=> 3-Phosphonooxypyruvate + L-Glutamate (R04173, EC 2.6.1.52). Catalysed by phosphoserine aminotransferase: AT705_03340.
3. O-Phospho-L-serine <=> L-Serine. O-Phospho-L-serine + H2O <=> L-Serine + Orthophosphate (R00582, EC 3.1.3.3). Catalysed by phosphoserine phosphatase: AT705_08560.

[Proline biosynthesis, glutamate => proline (module M00015, complete in this genome)]
1. L-Glutamate <=> L-Glutamyl 5-phosphate. ATP + L-Glutamate <=> ADP + L-Glutamyl 5-phosphate (R00239, EC 2.7.2.11). Catalysed by glutamate 5-kinase: AT705_14985.
2. L-Glutamyl 5-phosphate <=> L-Glutamate 5-semialdehyde. L-Glutamate 5-semialdehyde + Orthophosphate + NADP+ <=> L-Glutamyl 5-phosphate + NADPH + H+ (R03313, EC 1.2.1.41). Catalysed by glutamate-5-semialdehyde dehydrogenase: AT705_08735.
3. L-Glutamate 5-semialdehyde <=> (S)-1-Pyrroline-5-carboxylate. L-Glutamate 5-semialdehyde <=> (S)-1-Pyrroline-5-carboxylate + H2O (R03314). Non-enzymatic.
4. (S)-1-Pyrroline-5-carboxylate <=> L-Proline. L-Proline + NADP+ <=> (S)-1-Pyrroline-5-carboxylate + NADPH + H+ (R01251, EC 1.5.1.2). Catalysed by pyrroline-5-carboxylate reductase: AT705_15410.

[Betaine biosynthesis, choline => betaine (module M00555, complete in this genome)]
1. Choline <=> Betaine aldehyde. Choline + Acceptor <=> Betaine aldehyde + Reduced acceptor (R01025, EC 1.1.99.1). Catalysed by choline dehydrogenase: AT705_22885.
2. Betaine aldehyde <=> Betaine. Betaine aldehyde + NAD+ + H2O <=> Betaine + NADH + 2 H+ (R02565, EC 1.2.1.8). Catalysed by betaine-aldehyde dehydrogenase: AT705_22890. Alternatively: Betaine aldehyde + NADP+ + H2O <=> Betaine + NADPH + 2 H+ (R02566, EC 1.2.1.8). Catalysed by betaine-aldehyde dehydrogenase: AT705_22890.

[Phosphatidylethanolamine (PE) biosynthesis, PA => PS => PE (module M00093, complete in this genome)]
1. Phosphatidate <=> CDP-diacylglycerol. CTP + Phosphatidate <=> Diphosphate + CDP-diacylglycerol (R01799, EC 2.7.7.41). Catalysed by phosphatidate cytidylyltransferase: AT705_19075.
2. CDP-diacylglycerol <=> Phosphatidylserine. CDP-diacylglycerol + L-Serine <=> CMP + Phosphatidylserine (R01800, EC 2.7.8.8). Catalysed by CDP-diacylglycerol---serine O-phosphatidyltransferase: pssA (AT705_01355).
3. Phosphatidylserine <=> Phosphatidylethanolamine. Phosphatidylserine <=> Phosphatidylethanolamine + CO2 (R02055, EC 4.1.1.65). Catalysed by phosphatidylserine decarboxylase: AT705_13245.

[Arginine biosynthesis, ornithine => arginine (module M00844, complete in this genome)]
1. Carbamoyl phosphate + L-Ornithine <=> L-Citrulline. Carbamoyl phosphate + L-Ornithine <=> Orthophosphate + L-Citrulline (R01398, EC 2.1.3.3). Catalysed by ornithine carbamoyltransferase: AT705_14450.
2. L-Citrulline + L-Aspartate <=> N-(L-Arginino)succinate. ATP + L-Citrulline + L-Aspartate <=> AMP + Diphosphate + N-(L-Arginino)succinate (R01954, EC 6.3.4.5). Catalysed by argininosuccinate synthase: AT705_14455.
3. N-(L-Arginino)succinate <=> L-Arginine + Fumarate. N-(L-Arginino)succinate <=> Fumarate + L-Arginine (R01086, EC 4.3.2.1). Catalysed by argininosuccinate lyase / amino-acid N-acetyltransferase: AT705_14460.

[Cysteine biosynthesis, serine => cysteine (module M00021, complete in this genome)]
1. L-Serine <=> O-Acetyl-L-serine. L-Serine + Acetyl-CoA <=> O-Acetyl-L-serine + CoA (R00586, EC 2.3.1.30). Catalysed by serine O-acetyltransferase: cysE (AT705_09275).
2. O-Acetyl-L-serine + Hydrogen sulfide <=> L-Cysteine. O-Acetyl-L-serine + Hydrogen sulfide <=> L-Cysteine + Acetate (R00897, EC 2.5.1.47). Catalysed by cysteine synthase: AT705_00440.

[Glutathione biosynthesis, glutamate => glutathione (module M00118, complete in this genome)]
1. L-Glutamate <=> gamma-L-Glutamyl-L-cysteine. ATP + L-Glutamate + L-Cysteine <=> ADP + Orthophosphate + gamma-L-Glutamyl-L-cysteine (R00894, EC 6.3.2.2). Catalysed by glutamate---cysteine ligase: AT705_06280.
2. gamma-L-Glutamyl-L-cysteine <=> Glutathione. ATP + gamma-L-Glutamyl-L-cysteine + Glycine <=> ADP + Orthophosphate + Glutathione (R00497, EC 6.3.2.3). Catalysed by glutathione synthase: AT705_15445.

[Phosphate acetyltransferase-acetate kinase pathway, acetyl-CoA => acetate (module M00579, complete in this genome)]
1. Acetyl-CoA <=> Acetyl phosphate. Acetyl-CoA + Orthophosphate <=> CoA + Acetyl phosphate (R00230, EC 2.3.1.8). Catalysed by phosphate acetyltransferase: AT705_04510.
2. Acetyl phosphate <=> Acetate. ATP + Acetate <=> ADP + Acetyl phosphate (R00315, EC 2.7.2.1). Catalysed by acetate kinase: AT705_04505.

[Proline degradation, proline => glutamate (module M00970, complete in this genome)]
1. L-Proline <=> (S)-1-Pyrroline-5-carboxylate. L-Proline + Quinone <=> (S)-1-Pyrroline-5-carboxylate + Hydroquinone (R01253, EC 1.5.5.2). Catalysed by RHH-type transcriptional regulator, proline utilization regulon repressor / proline dehydrogenase / delta 1-pyrroline-5-carboxylate dehydrogenase: putA (AT705_16145).
2. (S)-1-Pyrroline-5-carboxylate <=> L-Glutamate 5-semialdehyde. L-Glutamate 5-semialdehyde <=> (S)-1-Pyrroline-5-carboxylate + H2O (R03314). Non-enzymatic.
3. L-Glutamate 5-semialdehyde <=> L-Glutamate. L-Glutamate 5-semialdehyde + NADP+ + H2O <=> L-Glutamate + NADPH + H+ (R13148, EC 1.2.1.88). Catalysed by RHH-type transcriptional regulator, proline utilization regulon repressor / proline dehydrogenase / delta 1-pyrroline-5-carboxylate dehydrogenase: putA.

[UDP-Galf biosynthesis, UDP-Glc => UDP-Galf (module M01004, complete in this genome)]
1. UDP-glucose <=> UDP-alpha-D-galactose (R00291, EC 5.1.3.2). Catalysed by UDP-glucose 4-epimerase: AT705_10260.
2. UDP-alpha-D-galactose <=> UDP-alpha-D-galactofuranose (R00505, EC 5.4.99.9). Catalysed by UDP-galactopyranose mutase: AT705_23650.

[Reductive pentose phosphate cycle (Calvin cycle) (module M00165, partly present)]
1. CO2 + D-Ribulose 1,5-bisphosphate <=> 3-Phospho-D-glycerate. Reaction R00024. No gene is listed for this step.
2. 3-Phospho-D-glycerate <=> 3-Phospho-D-glyceroyl phosphate. Reaction R01512 (AT705_09405), as in step 7 of module M00001.
3. 3-Phospho-D-glyceroyl phosphate <=> D-Glyceraldehyde 3-phosphate. Reaction R01061 (AT705_00875, gapA), as in step 6 of module M00001.
4. D-Glyceraldehyde 3-phosphate <=> Glycerone phosphate. Reaction R01015 (AT705_00380), as in step 5 of module M00001.
5. D-Glyceraldehyde 3-phosphate + Glycerone phosphate <=> D-Fructose 1,6-bisphosphate. Reaction R01068 (AT705_09400), as in step 4 of module M00001.
6. D-Fructose 1,6-bisphosphate <=> D-Fructose 6-phosphate. Reaction R00762 (AT705_14400), as in step 8 of module M00003.
7. D-Fructose 6-phosphate + D-Glyceraldehyde 3-phosphate <=> D-Erythrose 4-phosphate + D-Xylulose 5-phosphate. Reaction R01067 (AT705_06805, AT705_18645, AT705_18650), as in step 8 of module M00004.
8. D-Erythrose 4-phosphate + Glycerone phosphate <=> Sedoheptulose 1,7-bisphosphate. Sedoheptulose 1,7-bisphosphate <=> Glycerone phosphate + D-Erythrose 4-phosphate (R01829, EC 4.1.2.13). Catalysed by fructose-bisphosphate aldolase, class II: AT705_09400.
9. From the product of step 7: D-Erythrose 4-phosphate + D-Fructose 6-phosphate <=> Sedoheptulose 7-phosphate + D-Glyceraldehyde 3-phosphate. Reaction R08575 (AT705_16025), as in step 7 of module M00004.
10. From the product of step 8: Sedoheptulose 1,7-bisphosphate <=> Sedoheptulose 7-phosphate. Reaction R01845. No gene is listed for this step.
11. Sedoheptulose 7-phosphate + D-Glyceraldehyde 3-phosphate <=> D-Ribose 5-phosphate + D-Xylulose 5-phosphate. Reaction R01641 (AT705_06805, AT705_18645, AT705_18650), as in step 6 of module M00004.
12. D-Ribose 5-phosphate <=> D-Ribulose 5-phosphate. Reaction R01056 (AT705_15815), as in step 5 of module M00004.
13. From the product of step 11: D-Xylulose 5-phosphate <=> D-Ribulose 5-phosphate. Reaction R01529 (AT705_13095), as in step 4 of module M00004.
14. D-Ribulose 5-phosphate <=> D-Ribulose 1,5-bisphosphate. ATP + D-Ribulose 5-phosphate <=> ADP + D-Ribulose 1,5-bisphosphate (R01523, EC 2.7.1.19). Catalysed by phosphoribulokinase: AT705_10270.

[Methionine salvage pathway (module M00034, partly present)]
1. L-Methionine <=> S-Adenosyl-L-methionine. Orthophosphate + Diphosphate + S-Adenosyl-L-methionine <=> ATP + L-Methionine + H2O (R00177, EC 2.5.1.6). Catalysed by S-adenosylmethionine synthetase: AT705_06810, AT705_12560.
2. S-Adenosyl-L-methionine <=> S-Adenosylmethioninamine. Reaction R00178 (AT705_12440, AT705_13195), as in step 3 of module M00133.
3. S-Adenosylmethioninamine <=> 5'-Methylthioadenosine. Reaction R01920 (AT705_10385, AT705_10625, AT705_11165, AT705_12435, AT705_19655), as in step 4 of module M00133.
4. 5'-Methylthioadenosine <=> 5-Methylthio-D-ribose. 5'-Methylthioadenosine + H2O <=> Adenine + 5-Methylthio-D-ribose (R01401, EC 3.2.2.9). Catalysed by adenosylhomocysteine nucleosidase: AT705_09660.
5. 5-Methylthio-D-ribose <=> S-Methyl-5-thio-D-ribose 1-phosphate. ATP + 5-Methylthio-D-ribose <=> ADP + S-Methyl-5-thio-D-ribose 1-phosphate (R04143, EC 2.7.1.100). Catalysed by 5-methylthioribose kinase: AT705_11415.
Alternative to steps 4-5: 5'-Methylthioadenosine <=> S-Methyl-5-thio-D-ribose 1-phosphate. 5'-Methylthioadenosine + Orthophosphate <=> Adenine + S-Methyl-5-thio-D-ribose 1-phosphate (R01402, EC 2.4.2.28). Catalysed by purine-nucleoside/S-methyl-5'-thioadenosine phosphorylase / adenosine deaminase: AT705_06295.
6. S-Methyl-5-thio-D-ribose 1-phosphate <=> S-Methyl-5-thio-D-ribulose 1-phosphate (R04420, EC 5.3.1.23). Catalysed by methylthioribose-1-phosphate isomerase: AT705_11410.
7. S-Methyl-5-thio-D-ribulose 1-phosphate <=> 2,3-Diketo-5-methylthiopentyl-1-phosphate. S-Methyl-5-thio-D-ribulose 1-phosphate <=> 2,3-Diketo-5-methylthiopentyl-1-phosphate + H2O (R07392, EC 4.2.1.109). Catalysed by methylthioribulose-1-phosphate dehydratase: AT705_11395.
8. 2,3-Diketo-5-methylthiopentyl-1-phosphate <=> 2-Hydroxy-3-keto-5-methylthiopentenyl-1-phosphate. Reaction R07393. No gene is listed for this step.
9. 2-Hydroxy-3-keto-5-methylthiopentenyl-1-phosphate <=> 1,2-Dihydroxy-5-(methylthio)pent-1-en-3-one. Reaction R07394. No gene is listed for this step.
Alternative to steps 8-9: 2,3-Diketo-5-methylthiopentyl-1-phosphate <=> 1,2-Dihydroxy-5-(methylthio)pent-1-en-3-one. 2,3-Diketo-5-methylthiopentyl-1-phosphate + H2O <=> 1,2-Dihydroxy-5-(methylthio)pent-1-en-3-one + Orthophosphate (R07395, EC 3.1.3.77). Catalysed by enolase-phosphatase E1: AT705_11400.
10. 1,2-Dihydroxy-5-(methylthio)pent-1-en-3-one <=> 4-Methylthio-2-oxobutanoic acid. 1,2-Dihydroxy-5-(methylthio)pent-1-en-3-one + Oxygen <=> 4-Methylthio-2-oxobutanoic acid + Formate (R07364, EC 1.13.11.54). Catalysed by 1,2-dihydroxy-3-keto-5-methylthiopentene dioxygenase: AT705_11405.
11. 4-Methylthio-2-oxobutanoic acid => L-Methionine. Reaction R07396 or R12507. No gene is listed for this step.

[KDO2-lipid A biosynthesis, Raetz pathway, LpxL-LpxM type (module M00060, partly present)]
1. UDP-N-acetyl-alpha-D-glucosamine <=> UDP-3-O-(3-hydroxytetradecanoyl)-N-acetylglucosamine. (3R)-3-Hydroxytetradecanoyl-[acyl-carrier protein] + UDP-N-acetyl-alpha-D-glucosamine <=> Acyl-carrier protein + UDP-3-O-(3-hydroxytetradecanoyl)-N-acetylglucosamine (R04567, EC 2.3.1.129). Catalysed by UDP-N-acetylglucosamine acyltransferase: AT705_19110.
2. UDP-3-O-(3-hydroxytetradecanoyl)-N-acetylglucosamine <=> UDP-3-O-(3-hydroxytetradecanoyl)-D-glucosamine. UDP-3-O-(3-hydroxytetradecanoyl)-N-acetylglucosamine + H2O <=> UDP-3-O-(3-hydroxytetradecanoyl)-D-glucosamine + Acetate (R04587, EC 3.5.1.108). Catalysed by UDP-3-O-[3-hydroxymyristoyl] N-acetylglucosamine deacetylase: lpxC (AT705_10050).
3. UDP-3-O-(3-hydroxytetradecanoyl)-D-glucosamine <=> UDP-2,3-bis(3-hydroxytetradecanoyl)glucosamine. UDP-3-O-(3-hydroxytetradecanoyl)-D-glucosamine + (3R)-3-Hydroxytetradecanoyl-[acyl-carrier protein] <=> UDP-2,3-bis(3-hydroxytetradecanoyl)glucosamine + Acyl-carrier protein (R04550, EC 2.3.1.191). Catalysed by UDP-3-O-[3-hydroxymyristoyl] glucosamine N-acyltransferase: AT705_19100.
4. UDP-2,3-bis(3-hydroxytetradecanoyl)glucosamine <=> Lipid X. UDP-2,3-bis(3-hydroxytetradecanoyl)glucosamine + H2O <=> UMP + Lipid X (R04549, EC 3.6.1.54). Catalysed by UDP-2,3-diacylglucosamine hydrolase: AT705_07085.
5. UDP-2,3-bis(3-hydroxytetradecanoyl)glucosamine + Lipid X <=> Lipid A disaccharide. UDP-2,3-bis(3-hydroxytetradecanoyl)glucosamine + Lipid X <=> UDP + Lipid A disaccharide (R04606, EC 2.4.1.182). Catalysed by lipid-A-disaccharide synthase: lpxB (AT705_19115).
6. Lipid A disaccharide <=> 2,3,2'3'-Tetrakis(3-hydroxytetradecanoyl)-D-glucosaminyl-1,6-beta-D-glucosamine 1,4'-bisphosphate. ATP + Lipid A disaccharide <=> ADP + 2,3,2'3'-Tetrakis(3-hydroxytetradecanoyl)-D-glucosaminyl-1,6-beta-D-glucosamine 1,4'-bisphosphate (R04657, EC 2.7.1.130). Catalysed by tetraacyldisaccharide 4'-kinase: AT705_04230.
7. 2,3,2'3'-Tetrakis(3-hydroxytetradecanoyl)-D-glucosaminyl-1,6-beta-D-glucosamine 1,4'-bisphosphate <=> 3-Deoxy-D-manno-octulosonyl-lipid IV(A). 2,3,2'3'-Tetrakis(3-hydroxytetradecanoyl)-D-glucosaminyl-1,6-beta-D-glucosamine 1,4'-bisphosphate + CMP-3-deoxy-D-manno-octulosonate <=> 3-Deoxy-D-manno-octulosonyl-lipid IV(A) + CMP (R04658, EC 2.4.99.12). Catalysed by 3-deoxy-D-manno-octulosonic-acid transferase: AT705_15645.
8. 3-Deoxy-D-manno-octulosonyl-lipid IV(A) <=> KDO2-lipid IVA. 3-Deoxy-D-manno-octulosonyl-lipid IV(A) + CMP-3-deoxy-D-manno-octulosonate <=> KDO2-lipid IVA + CMP (R05074, EC 2.4.99.13). Catalysed by 3-deoxy-D-manno-octulosonic-acid transferase: AT705_15645.
9. KDO2-lipid IVA <=> Lauroyl-KDO2-lipid IV(A). Dodecanoyl-[acyl-carrier protein] + KDO2-lipid IVA <=> Lauroyl-KDO2-lipid IV(A) + Acyl-carrier protein (R05146, EC 2.3.1.241). Catalysed by Kdo2-lipid IVA lauroyltransferase/acyltransferase: AT705_15475.
10. Lauroyl-KDO2-lipid IV(A) <=> KDO2-lipid A. Reaction R05075. No gene is listed for this step.

[Reductive citrate cycle (Arnon-Buchanan cycle) (module M00173, partly present)]
1. Acetyl-CoA <=> Pyruvate. Reaction R01196 or R10866. No gene is listed for this step.
2. Pyruvate <=> Phosphoenolpyruvate. ATP + Pyruvate + H2O <=> AMP + Phosphoenolpyruvate + Orthophosphate (R00199, EC 2.7.9.2). Catalysed by pyruvate, water dikinase: AT705_22265.
3. Phosphoenolpyruvate <=> Oxaloacetate. Orthophosphate + Oxaloacetate <=> H2O + Phosphoenolpyruvate + CO2 (R00345, EC 4.1.1.31). Catalysed by phosphoenolpyruvate carboxylase: AT705_21480.
4. Oxaloacetate <=> (S)-Malate. Reaction R00342 (AT705_15805), as in step 10 of module M00009.
5. (S)-Malate <=> Fumarate. Reaction R01082 (AT705_04900, aspA), as in step 9 of module M00009.
6. Fumarate <=> Succinate. Reaction R02164 (sdhA, sdhB, AT705_04190, sdhD), as in step 8 of module M00009.
7. Succinate <=> Succinyl-CoA. Reaction R00405 (AT705_04155, sucC), as in step 7 of module M00009.
8. Succinyl-CoA <=> 2-Oxoglutarate. Reaction R01197. No gene is listed for this step.
9. 2-Oxoglutarate <=> Isocitrate. Reaction R00267 (AT705_01315), as in step 3 of module M00009.
10. Isocitrate <=> cis-Aconitate. Reaction R01900 (AT705_03685), as in step 2 of module M00009.
11. cis-Aconitate <=> Citrate. Reaction R01325 (AT705_03685), as in step 2 of module M00009.
12. Citrate <=> (3S)-Citryl-CoA. Reaction R01322. No gene is listed for this step.
13. (3S)-Citryl-CoA <=> Oxaloacetate + Acetyl-CoA. Reaction R00354. No gene is listed for this step.

[C5 isoprenoid biosynthesis, non-mevalonate pathway (module M00096, partly present)]
1. D-Glyceraldehyde 3-phosphate + Pyruvate <=> 1-Deoxy-D-xylulose 5-phosphate. Pyruvate + D-Glyceraldehyde 3-phosphate <=> 1-Deoxy-D-xylulose 5-phosphate + CO2 (R05636, EC 2.2.1.7). Catalysed by 1-deoxy-D-xylulose-5-phosphate synthase: AT705_16105.
2. 1-Deoxy-D-xylulose 5-phosphate <=> 2-C-Methyl-D-erythritol 4-phosphate. 2-C-Methyl-D-erythritol 4-phosphate + NADP+ <=> 1-Deoxy-D-xylulose 5-phosphate + NADPH + H+ (R05688, EC 1.1.1.267). Catalysed by 1-deoxy-D-xylulose-5-phosphate reductoisomerase: AT705_19080.
3. 2-C-Methyl-D-erythritol 4-phosphate <=> 4-(Cytidine 5'-diphospho)-2-C-methyl-D-erythritol. 2-C-Methyl-D-erythritol 4-phosphate + CTP <=> 4-(Cytidine 5'-diphospho)-2-C-methyl-D-erythritol + Diphosphate (R05633, EC 2.7.7.60). Catalysed by 2-C-methyl-D-erythritol 4-phosphate cytidylyltransferase: AT705_09125.
4. 4-(Cytidine 5'-diphospho)-2-C-methyl-D-erythritol <=> 2-Phospho-4-(cytidine 5'-diphospho)-2-C-methyl-D-erythritol. 4-(Cytidine 5'-diphospho)-2-C-methyl-D-erythritol + ATP <=> 2-Phospho-4-(cytidine 5'-diphospho)-2-C-methyl-D-erythritol + ADP (R05634, EC 2.7.1.148). Catalysed by 4-diphosphocytidyl-2-C-methyl-D-erythritol kinase: AT705_16315.
5. 2-Phospho-4-(cytidine 5'-diphospho)-2-C-methyl-D-erythritol <=> 2-C-Methyl-D-erythritol 2,4-cyclodiphosphate. 2-Phospho-4-(cytidine 5'-diphospho)-2-C-methyl-D-erythritol <=> 2-C-Methyl-D-erythritol 2,4-cyclodiphosphate + CMP (R05637, EC 4.6.1.12). Catalysed by 2-C-methyl-D-erythritol 2,4-cyclodiphosphate synthase: ispF (AT705_09120).
6. 2-C-Methyl-D-erythritol 2,4-cyclodiphosphate <=> 1-Hydroxy-2-methyl-2-butenyl 4-diphosphate. 2-C-Methyl-D-erythritol 2,4-cyclodiphosphate + 2 Reduced ferredoxin <=> 1-Hydroxy-2-methyl-2-butenyl 4-diphosphate + H2O + 2 Oxidized ferredoxin (R08689, EC 1.17.7.1). Catalysed by (E)-4-hydroxy-3-methylbut-2-enyl-diphosphate synthase: AT705_08865. Alternatively: 1-Hydroxy-2-methyl-2-butenyl 4-diphosphate + H2O + Oxidized flavodoxin <=> 2-C-Methyl-D-erythritol 2,4-cyclodiphosphate + Reduced flavodoxin (R10859, EC 1.17.7.3). Catalysed by (E)-4-hydroxy-3-methylbut-2-enyl-diphosphate synthase: AT705_08865.
7. 1-Hydroxy-2-methyl-2-butenyl 4-diphosphate <=> Isopentenyl diphosphate. 1-Hydroxy-2-methyl-2-butenyl 4-diphosphate + 2 Reduced ferredoxin + 2 H+ <=> Isopentenyl diphosphate + 2 Oxidized ferredoxin + H2O (R05884, EC 1.17.7.4). Catalysed by 4-hydroxy-3-methylbut-2-en-1-yl diphosphate reductase: ispH (AT705_06360).
8. Isopentenyl diphosphate <=> Dimethylallyl diphosphate. Reaction R01123. No gene is listed for this step.

[Pimeloyl-ACP biosynthesis, BioC-BioH pathway, malonyl-ACP => pimeloyl-ACP (module M00572, partly present)]
1. Malonyl-[acyl-carrier protein] <=> Malonyl-[acp] methyl ester. S-Adenosyl-L-methionine + Malonyl-[acyl-carrier protein] <=> S-Adenosyl-L-homocysteine + Malonyl-[acp] methyl ester (R09543, EC 2.1.1.197). Catalysed by malonyl-CoA O-methyltransferase: AT705_03210.
2. Malonyl-[acp] methyl ester <=> 3-Ketoglutaryl-[acp] methyl ester. Malonyl-[acp] methyl ester + Malonyl-[acyl-carrier protein] <=> 3-Ketoglutaryl-[acp] methyl ester + CO2 + Acyl-carrier protein (R10115, EC 2.3.1.179, 2.3.1.41). Catalysed by 3-oxoacyl-[acyl-carrier-protein] synthase I: AT705_00250; 3-oxoacyl-[acyl-carrier-protein] synthase II: AT705_05475.
3. 3-Ketoglutaryl-[acp] methyl ester <=> 3-Hydroxyglutaryl-[acp] methyl ester. 3-Ketoglutaryl-[acp] methyl ester + NADPH + H+ <=> 3-Hydroxyglutaryl-[acp] methyl ester + NADP+ (R10116, EC 1.1.1.100). Catalysed by 3-oxoacyl-[acyl-carrier protein] reductase: fabG.
4. 3-Hydroxyglutaryl-[acp] methyl ester <=> Enoylglutaryl-[acp] methyl ester. 3-Hydroxyglutaryl-[acp] methyl ester <=> Enoylglutaryl-[acp] methyl ester + H2O (R10117, EC 4.2.1.59). Catalysed by 3-hydroxyacyl-[acyl-carrier-protein] dehydratase: AT705_19105.
5. Enoylglutaryl-[acp] methyl ester <=> Glutaryl-[acp] methyl ester. Reaction R10118. No gene is listed for this step.
6. Glutaryl-[acp] methyl ester <=> 3-Ketopimeloyl-[acp] methyl ester. Glutaryl-[acp] methyl ester + Malonyl-[acyl-carrier protein] <=> 3-Ketopimeloyl-[acp] methyl ester + CO2 + Acyl-carrier protein (R10119, EC 2.3.1.179, 2.3.1.41). Catalysed by 3-oxoacyl-[acyl-carrier-protein] synthase I: AT705_00250; 3-oxoacyl-[acyl-carrier-protein] synthase II: AT705_05475.
7. 3-Ketopimeloyl-[acp] methyl ester <=> 3-Hydroxypimeloyl-[acp] methyl ester. 3-Ketopimeloyl-[acp] methyl ester + NADPH + H+ <=> 3-Hydroxypimeloyl-[acp] methyl ester + NADP+ (R10120, EC 1.1.1.100). Catalysed by 3-oxoacyl-[acyl-carrier protein] reductase: fabG.
8. 3-Hydroxypimeloyl-[acp] methyl ester <=> Enoylpimeloyl-[acp] methyl ester. 3-Hydroxypimeloyl-[acp] methyl ester <=> Enoylpimeloyl-[acp] methyl ester + H2O (R10121, EC 4.2.1.59). Catalysed by 3-hydroxyacyl-[acyl-carrier-protein] dehydratase: AT705_19105.
9. Enoylpimeloyl-[acp] methyl ester <=> Pimeloyl-[acyl-carrier protein] methyl ester. Reaction R10122. No gene is listed for this step.
10. Pimeloyl-[acyl-carrier protein] methyl ester <=> Pimeloyl-[acyl-carrier protein]. Pimeloyl-[acyl-carrier protein] methyl ester + H2O <=> Pimeloyl-[acyl-carrier protein] + Methanol (R09725, EC 3.1.1.85). Catalysed by pimeloyl-[acyl-carrier protein] methyl ester esterase: AT705_13645.

[Thiamine biosynthesis, prokaryotes, AIR (+ DXP/glycine) => TMP/TPP (module M00895, partly present)]
1. Sulfur-carrier protein <=> Adenylyl-[sulfur-carrier protein]. Reaction R07459. No gene is listed for this step.
2. Adenylyl-[sulfur-carrier protein] <=> Thiocarboxy-[sulfur-carrier protein]. [Enzyme]-S-sulfanylcysteine + Adenylyl-[sulfur-carrier protein] + Reduced acceptor <=> AMP + Thiocarboxy-[sulfur-carrier protein] + [Enzyme]-cysteine + Acceptor (R07461, EC 2.8.1.4). Catalysed by tRNA uracil 4-sulfurtransferase: AT705_14485.
3. New starting compound: Glycine <=> Iminoglycine. Glycine + Oxygen <=> Iminoglycine + Hydrogen peroxide (R07463, EC 1.4.3.19). Catalysed by glycine oxidase: AT705_13220.
4. 1-Deoxy-D-xylulose 5-phosphate + Iminoglycine + Thiocarboxy-[sulfur-carrier protein] <=> 2-[(2R,5Z)-2-Carboxy-4-methylthiazol-5(2H)-ylidene]ethyl phosphate. 1-Deoxy-D-xylulose 5-phosphate + Iminoglycine + Thiocarboxy-[sulfur-carrier protein] <=> 2-[(2R,5Z)-2-Carboxy-4-methylthiazol-5(2H)-ylidene]ethyl phosphate + Sulfur-carrier protein + 2 H2O (R10247, EC 2.8.1.10). Catalysed by thiazole synthase: AT705_13230.
5. 2-[(2R,5Z)-2-Carboxy-4-methylthiazol-5(2H)-ylidene]ethyl phosphate <=> 2-(2-Carboxy-4-methylthiazol-5-yl)ethyl phosphate. Reaction R09977. No gene is listed for this step.
6. New starting compound: Aminoimidazole ribotide <=> 4-Amino-2-methyl-5-(phosphooxymethyl)pyrimidine. Aminoimidazole ribotide + S-Adenosyl-L-methionine <=> 4-Amino-2-methyl-5-(phosphooxymethyl)pyrimidine + 5'-Deoxyadenosine + L-Methionine + Formate + CO (R03472, EC 4.1.99.17). Catalysed by phosphomethylpyrimidine synthase: AT705_13215.
7. 4-Amino-2-methyl-5-(phosphooxymethyl)pyrimidine <=> 4-Amino-5-hydroxymethyl-2-methylpyrimidine diphosphate. ATP + 4-Amino-2-methyl-5-(phosphooxymethyl)pyrimidine <=> ADP + 4-Amino-5-hydroxymethyl-2-methylpyrimidine diphosphate (R04509, EC 2.7.4.7). Catalysed by hydroxymethylpyrimidine kinase / phosphomethylpyrimidine kinase / thiamine-phosphate diphosphorylase: AT705_13235.
8. 4-Amino-5-hydroxymethyl-2-methylpyrimidine diphosphate + 2-(2-Carboxy-4-methylthiazol-5-yl)ethyl phosphate <=> Thiamin monophosphate. 4-Amino-5-hydroxymethyl-2-methylpyrimidine diphosphate + 2-(2-Carboxy-4-methylthiazol-5-yl)ethyl phosphate <=> Thiamin monophosphate + Diphosphate + CO2 (R10712, EC 2.5.1.3). Catalysed by hydroxymethylpyrimidine kinase / phosphomethylpyrimidine kinase / thiamine-phosphate diphosphorylase: AT705_13235.
9. Thiamin monophosphate <=> Thiamin diphosphate. ATP + Thiamin monophosphate <=> ADP + Thiamin diphosphate (R00617, EC 2.7.4.16). Catalysed by thiamine-monophosphate kinase: AT705_07370.

[PreQ1 biosynthesis, GTP => 7-Aminomethyl-7-deazaguanine (module M00988, partly present)]
1. GTP <=> Formamidopyrimidine nucleoside triphosphate. Reaction R00428 (AT705_12510, AT705_09650, AT705_15060), as in step 1 of module M00126.
2. Formamidopyrimidine nucleoside triphosphate <=> 2,5-Diaminopyrimidine nucleoside triphosphate. Reaction R05046 (AT705_12510, AT705_09650, AT705_15060), as in step 2 of module M00126.
3. 2,5-Diaminopyrimidine nucleoside triphosphate <=> 2,5-Diamino-6-(5'-triphosphoryl-3',4'-trihydroxy-2'-oxopentyl)-amino-4-oxopyrimidine. Reaction R05048 (AT705_12510, AT705_09650, AT705_15060), as in step 3 of module M00126.
4. 2,5-Diamino-6-(5'-triphosphoryl-3',4'-trihydroxy-2'-oxopentyl)-amino-4-oxopyrimidine <=> 7,8-Dihydroneopterin 3'-triphosphate. Reaction R04639 (AT705_12510, AT705_09650, AT705_15060), as in step 4 of module M00126.
5. 7,8-Dihydroneopterin 3'-triphosphate <=> 6-Carboxy-5,6,7,8-tetrahydropterin. Reaction R09959. No gene is listed for this step.
6. 6-Carboxy-5,6,7,8-tetrahydropterin <=> 7-Carboxy-7-carbaguanine. 6-Carboxy-5,6,7,8-tetrahydropterin <=> 7-Carboxy-7-carbaguanine + Ammonia (R10002, EC 4.3.99.3). Catalysed by 7-carboxy-7-deazaguanine synthase: AT705_00420.
7. 7-Carboxy-7-carbaguanine <=> 7-Cyano-7-carbaguanine. 2 ATP + Ammonia + 7-Carboxy-7-carbaguanine <=> 2 AMP + 2 Diphosphate + 7-Cyano-7-carbaguanine (R09978, EC 6.3.4.20). Catalysed by 7-cyano-7-deazaguanine synthase: AT705_00415.
8. 7-Cyano-7-carbaguanine <=> 7-Aminomethyl-7-carbaguanine. 7-Aminomethyl-7-carbaguanine + 2 NADP+ <=> 7-Cyano-7-carbaguanine + 2 NADPH + 2 H+ (R07605, EC 1.7.1.13). Catalysed by 7-cyano-7-deazaguanine reductase: queF (AT705_07320).
